NT5052 (franciscozorrilla/melanie_screen_GEMs): Nucleotide Metabolism
Organism: an organism or community that the file does not name
4 reactions and 4 genes.
The model file names no subsystems; reactions are grouped by the subsystem or pathway that their identifiers have in BiGG, VMH, KEGG or MetaCyc, so a group may be only a fragment of its pathway.

reaction | equation | compartment | EC | gene rule | PMID
Adenylate kinase (Inorganic triphosphate) | AMP + Inorganic triphosphate ⇌ ADP + Diphosphate | cytosol | 2.7.4.3 | NZ_JADNLF010000002_1_187 | -
CMP deaminase | CMP + H+ + H2O → Ammonium + UMP | cytosol | 3.5.4.12 | NZ_JADNLF010000002_1_216 | -
CTP synthase  NH3 | ATP + Ammonium + UTP → ADP + CTP + 2 H+ + Phosphate | cytosol | 6.3.4.2 | NZ_JADNLF010000003_1_165 | -
5-Methylcytosine aminohydrolase | H+ + H2O + 5-Methylcytosine ⇌ Ammonium + Thymine | cytosol | 3.5.4.1 | NZ_JADNLF010000007_1_28 | -

Genes: NZ_JADNLF010000002_1_187, NZ_JADNLF010000002_1_216, NZ_JADNLF010000003_1_165, NZ_JADNLF010000007_1_28